One subsystem of . (ModelSEED/MicrobiomeNotebooks), a genome-scale metabolic model of Mediterraneibacter gnavus ATCC 29149: 7 reactions and 6 genes.
The model file names no subsystems; reactions are grouped by the subsystem or pathway that their identifiers have in BiGG, VMH, KEGG or MetaCyc, so a group may be only a fragment of its pathway.

- Malonyl-acyl-carrierprotein- + Malonyl-acp-methyl-ester <=> CO2 + ACP + 3-Ketoglutaryl-ACP-methyl-ester in the cytosol. 3-oxo-glutaryl-[acp] methyl ester synthase, encoded by MMHOAN_12800.
- NADPH + H+ + 3-Ketoglutaryl-ACP-methyl-ester <=> NADP + 3-Hydroxyglutaryl-ACP-methyl-ester in the cytosol. 3-oxo-glutaryl-[acp] methyl ester reductase (EC 1.1.1.100), encoded by MMHOAN_12805.
- 3-Hydroxyglutaryl-ACP-methyl-ester => H2O + Enoylglutaryl-ACP-methyl-esters in the cytosol. RXN-11477 (EC 4.2.1.59), encoded by MMHOAN_12790.
- NADPH + H+ + 3-Ketopimeloyl-ACP-methyl-esters <=> NADP + 3-hydroxypimeloyl-ACP-methyl-esters in the cytosol. 3-oxo-pimeloyl-[acp] methyl ester reductase (EC 1.1.1.100), encoded by MMHOAN_12175 or MMHOAN_12805 or MMHOAN_12805.
- 3-hydroxypimeloyl-ACP-methyl-esters => H2O + Enoylpimeloyl-ACP-methyl-esters in the cytosol. RXN-11481 (EC 4.2.1.59), encoded by MMHOAN_12790.
- NADPH + H+ + Enoylpimeloyl-ACP-methyl-esters <=> NADP + O-[S-(6-methoxycarbonylhexanoyl)pantetheine-4'-phosphoryl]-L-serine(1-) residue in the cytosol. RXN-11482 (EC 1.3.1.10), encoded by MMHOAN_12815.
- 2 S-Adenosyl-L-methionine + L-Cysteine + Dethiobiotin => L-Alanine + 2 L-Methionine + BIOT + 2 5'-Deoxyadenosine in the cytosol. biotin synthase (EC 2.8.1.6), encoded by MMHOAN_02155.

Genes: MMHOAN_12805, MMHOAN_12800, MMHOAN_12175, MMHOAN_12790, MMHOAN_12815, MMHOAN_02155

Subsystem: biotin biosynthesis I